One subsystem of filtered-Reactions.tbl (DriesClose/Validation-PaRMMoSaHN), a genome-scale metabolic model of an organism or community that the file does not name: 19 reactions and 2 genes.

1. Succinyl-CoA:acetyl-CoA C-acyltransferase, EC 2.3.1.9, 2.3.1.16
   CoA + 3-Oxoadipyl-CoA -> Acetyl-CoA + Succinyl-CoA  (cytosol)
   Genes: BCPNCO_14705 or BCPNCO_19510

2. acetyl-CoA:propanoyl-CoA 2-C-acetyltransferase, EC 2.3.1.9, 2.3.1.16
   Acetyl-CoA + Propionyl-CoA <-> CoA + 2-Methylacetoacetyl-CoA  (cytosol)
   Genes: BCPNCO_14705 or BCPNCO_19510

3. butanoyl-CoA:acetyl-CoA C-butanoyltransferase, EC 2.3.1.9, 2.3.1.16
   Acetyl-CoA + Butyryl-CoA <-> CoA + 3-Oxohexanoyl-CoA  (cytosol)
   Genes: BCPNCO_14705 or BCPNCO_19510

4. Octanoyl-CoA:acetyl-CoA C-acyltransferase, EC 2.3.1.9, 2.3.1.16
   Acetyl-CoA + Octanoyl-CoA <-> CoA + 3-Oxodecanoyl-CoA  (cytosol)
   Genes: BCPNCO_14705 or BCPNCO_19510

5. myristoyl-CoA:acetylCoA C-myristoyltransferase, EC 2.3.1.9, 2.3.1.16
   Acetyl-CoA + Myristoyl-CoA <-> CoA + 3-Oxopalmitoyl-CoA  (cytosol)
   Genes: BCPNCO_14705 or BCPNCO_19510

6. Decanoyl-CoA:acetyl-CoA C-acyltransferase, EC 2.3.1.9, 2.3.1.16
   Acetyl-CoA + Decanoyl-CoA <-> CoA + 3-Oxododecanoyl-CoA  (cytosol)
   Genes: BCPNCO_14705 or BCPNCO_19510

7. Hexanoyl-CoA:acetyl-CoA C-acyltransferase, EC 2.3.1.9, 2.3.1.16
   Acetyl-CoA + Hexanoyl-CoA <-> CoA + 3-Oxooctanoyl-CoA  (cytosol)
   Genes: BCPNCO_14705 or BCPNCO_19510

8. rxn03796, EC 2.3.1.9, 2.3.1.16
   CoA + Benzoyl acetyl-CoA <-> H+ + Acetyl-CoA + Benzoyl-CoA  (cytosol)
   Genes: BCPNCO_14705 or BCPNCO_19510

9. Acyl-CoA:acetyl-CoA C-acyltransferase, EC 2.3.1.9, 2.3.1.16
   Acetyl-CoA + Acyl-CoA <-> CoA + 3-Oxoacyl-CoA  (cytosol)
   Genes: BCPNCO_14705 or BCPNCO_19510

10. Lauroyl-CoA:acetyl-CoA C-acyltransferase, EC 2.3.1.9, 2.3.1.16
   Acetyl-CoA + Lauroyl-CoA <-> CoA + 3-Oxotetradecanoyl-CoA  (cytosol)
   Genes: BCPNCO_14705 or BCPNCO_19510

11. rxn07681, EC 2.3.1.9, 2.3.1.16
   Acetyl-CoA + OPC6-CoA <-> CoA + 3-Oxo-OPC8-CoA  (cytosol)
   Genes: BCPNCO_14705 or BCPNCO_19510

12. rxn07685, EC 2.3.1.9, 2.3.1.16
   Acetyl-CoA + OPC4-CoA <-> CoA + 3-Oxo-OPC6-CoA  (cytosol)
   Genes: BCPNCO_14705 or BCPNCO_19510

13. rxn07689, EC 2.3.1.9, 2.3.1.16
   Acetyl-CoA + (+)-7-Isojasmonic acid CoA <-> CoA + 3-Oxo-OPC4-CoA  (cytosol)
   Genes: BCPNCO_14705 or BCPNCO_19510

14. rxn07727, EC 2.3.1.9, 2.3.1.16
   Acetyl-CoA + (4Z,7Z,10Z,13Z,16Z,19Z)-Docosahexaenoyl-CoA <-> CoA + (6Z,9Z,12Z,15Z,18Z,21Z)-3-Oxotetracosahexa-6,9,12,15,18,21-enoyl-CoA  (cytosol)
   Genes: BCPNCO_14705 or BCPNCO_19510

15. rxn07743, EC 2.3.1.9, 2.3.1.16
   Acetyl-CoA + (4Z,7Z,10Z,13Z,16Z)-Docosapentaenoyl-CoA <-> CoA + (6Z,9Z,12Z,15Z,18Z)-3-Oxotetracosapenta-6,9,12,15,18-enoyl-CoA  (cytosol)
   Genes: BCPNCO_14705 or BCPNCO_19510

16. 7-methyl-3-oxo-6-octenoyl-CoA:acetyl-CoA C-acyltransferase, EC 2.3.1.9, 2.3.1.16
   CoA + 7-Methyl-3-oxo-6-octenoyl-CoA <-> Acetyl-CoA + 5-Methylhex-4-enoyl-CoA  (cytosol)
   Genes: BCPNCO_14705 or BCPNCO_19510

17. 3-methylcrotonyl-CoA:acetyl-CoA C-acyltransferase, EC 2.3.1.9, 2.3.1.16
   CoA + 5-Methyl-3-oxo-4-hexenoyl-CoA <-> H+ + Acetyl-CoA + Dimethylacryloyl-CoA  (cytosol)
   Genes: BCPNCO_14705 or BCPNCO_19510

18. acetyl-CoA C-acyltransferase, putative / 3-ketoacyl-CoA thiolase, putative, EC 2.3.1.9, 2.3.1.16
   CoA + 3alpha,7alpha-Dihydroxy-5beta-24-oxocholestanoyl-CoA -> Propionyl-CoA + Chenodeoxyglycocholoyl-CoA  (cytosol)
   Genes: BCPNCO_14705 or BCPNCO_19510

19. 3-ketoacyl-CoA thiolase, EC 2.3.1.9, 2.3.1.16
   CoA + 3-Oxostearoyl-CoA -> H+ + Acetyl-CoA + Palmitoyl-CoA  (cytosol)
   Genes: BCPNCO_14705 or BCPNCO_19510

Subsystem: androstenedione degradation II (anaerobic)